One subsystem of P2_B6 (Mvgnu/glyclact), a genome-scale metabolic model of an organism or community that the file does not name: 10 reactions and 2 genes.
The model file names no subsystems; reactions are grouped by the subsystem or pathway that their identifiers have in BiGG, VMH, KEGG or MetaCyc, so a group may be only a fragment of its pathway.

reaction | equation | compartment | EC | gene rule | PMID
TNT nitroreductase 4 Hydroxylamino 2 6 dinitrotoluene | H+ + 2 NADPH + 2 4 6 Trinitrotoluene => 4 Hydroxylamino 2 6 dinitrotoluene + H2O + 2 NADP+ | cytosol | - | PPNIJLAK_00241 or PPNIJLAK_00697 | -
2 4 6 dinitrotoluene meisenheimer dihydrideTNT derived hydroxylamines condensation | 4 Hydroxylamino 2 6 dinitrotoluene + 2 4 6 trinitrotoluene Meisenheimer dihydride complex => N N bis 3 5 dinitrotolyl amine + H2O + Nitrite | cytosol | - | none (spontaneous) | -
N N bis 3 5 dinitrotolyl  amine extrusion pump | N N bis 3 5 dinitrotolyl amine [cytosol] + H+ [periplasm] => N N bis 3 5 dinitrotolyl amine [extracellular space] + H+ [cytosol] | several | - | - | -
TNT nitroreductase 4 Hydroxylamino 2 6 dinitrotoluene | H+ + 2 NADH + 2 4 6 Trinitrotoluene => 4 Hydroxylamino 2 6 dinitrotoluene + H2O + 2 NAD+ | cytosol | - | PPNIJLAK_00697 | -
TNT nitroreductase 2 Hydroxylamino 4 6 dinitrotoluene | H+ + 2 NADPH + 2 4 6 Trinitrotoluene => 2 Hydroxylamino 4 6 dinitrotoluene + H2O + 2 NADP+ | cytosol | - | PPNIJLAK_00241 or PPNIJLAK_00697 | -
2 4 6 dinitrotoluene meisenheimer dihydrideTNT derived hydroxylamines condensation | 2 Hydroxylamino 4 6 dinitrotoluene + 2 4 6 trinitrotoluene Meisenheimer dihydride complex => N 2 methyl 3 5 dinitrophenyl 4 methyl 3 5 dinitroaniline + H2O + Nitrite | cytosol | - | none (spontaneous) | -
N  2 methyl 3 5 dinitrophenyl  4 methyl 3 5 dinitroaniline extrusion pump | N 2 methyl 3 5 dinitrophenyl 4 methyl 3 5 dinitroaniline [cytosol] + H+ [periplasm] => N 2 methyl 3 5 dinitrophenyl 4 methyl 3 5 dinitroaniline [extracellular space] + H+ [cytosol] | several | - | - | -
TNT nitroreductase 2 Hydroxylamino 4 6 dinitrotoluene | H+ + 2 NADH + 2 4 6 Trinitrotoluene => 2 Hydroxylamino 4 6 dinitrotoluene + H2O + 2 NAD+ | cytosol | - | PPNIJLAK_00697 | -
TNT nitroreductase Meisenheimer monohydride complex forming | H+ + NADPH + 2 2 4 6 Trinitrotoluene => NADP+ + 2 2 4 6 Trinitrotoluene Meisenheimer monohydride complex | cytosol | - | PPNIJLAK_00697 | -
TNT nitroreductase Meisenheimer dihydride complex forming | H+ + NADPH + 2 2 4 6 Trinitrotoluene Meisenheimer monohydride complex => NADP+ + 2 2 4 6 trinitrotoluene Meisenheimer dihydride complex | cytosol | - | PPNIJLAK_00697 | -

Genes: PPNIJLAK_00241, PPNIJLAK_00697

Subsystem: Xenobiotic tolerance